Cardiolipin Biosynthesis CL(18:0/22:5(7Z,10Z,13Z,16Z,19Z)/18:4(6Z,9Z,12Z,15Z)/22:6(4Z,7Z,10Z,13Z,16Z,19Z)) (SMP0290993)

Organism: Mus musculus
Category: Metabolite Pathway / Metabolic

Summary:
Cardiolipin (CL) is an important component of the inner mitochondrial membrane where it constitutes about 20% of the total lipid composition. It is essential for the optimal function of numerous enzymes that are involved in mitochondrial energy metabolism (Wikipedia). Cardiolipin biosynthesis occurs mainly in the mitochondria, but there also exists an alternative synthesis route for CDP-diacylglycerol that takes place in the endoplasmic reticulum. This second route may supplement this pathway. All membrane-localized enzymes are coloured dark green in the image. First, dihydroxyacetone phosphate (or glycerone phosphate) from glycolysis is used by the cytosolic enzyme glycerol-3-phosphate dehydrogenase [NAD(+)] to synthesize sn-glycerol 3-phosphate. Second, the mitochondrial outer membrane enzyme glycerol-3-phosphate acyltransferase esterifies an acyl-group to the sn-1 position of sn-glycerol 3-phosphate to form 1-acyl-sn-glycerol 3-phosphate (lysophosphatidic acid or LPA). Third, the enzyme 1-acyl-sn-glycerol-3-phosphate acyltransferase converts LPA into phosphatidic acid (PA or 1,2-diacyl-sn-glycerol 3-phosphate) by esterifying an acyl-group to the sn-2 position of the glycerol backbone. PA is then transferred to the inner mitochondrial membrane to continue cardiolipin synthesis. Fourth, magnesium-dependent phosphatidate cytidylyltransferase catalyzes the conversion of PA into CDP-diacylglycerol. Fifth, CDP-diacylglycerol--glycerol-3-phosphate 3-phosphatidyltransferase synthesizes phosphatidylglycerophosphate (PGP). Sixth, phosphatidylglycerophosphatase and protein-tyrosine phosphatase dephosphorylates PGP to form phosphatidylglycerol (PG). Last, cardiolipin synthase catalyzes the synthesis of cardiolipin by transferring a phosphatidyl group from a second CDP-diacylglycerol to PG. It requires a divalent metal cation cofactor.

References:
PMID 3027100, PMID 3755721, PMID 3015943, PMID 1721057, PMID 16682971, PMID 16141072